iJO1366 (dn8-bit/Muacc): tRNA Charging
Organism: Escherichia coli str. K-12 substr. MG1655
22 reactions and 24 genes.

reaction | equation | compartment | EC | gene rule | PMID
Methionyl-tRNA synthetase | L-Methionine + ATP + tRNA(Met) -> AMP + Diphosphate + L-Methionyl-tRNA (Met) | cytoplasm | 6.1.1.10 | metG | -
Methionyl-tRNA formyltransferase | 10-Formyltetrahydrofolate + L-Methionyl-tRNA (Met) -> H+ + N-Formylmethionyl-tRNA + 5,6,7,8-Tetrahydrofolate | cytoplasm | 2.1.2.9 | fmt | -
Glutaminyl-tRNA synthetase | ATP + L-Glutamine + tRNA(Gln) -> AMP + Diphosphate + L-Glutaminyl-tRNA(Gln) | cytoplasm | 6.1.1.18 | glnS | -
Glycyl-tRNA synthetase | tRNA(Gly) + ATP + Glycine -> AMP + Diphosphate + Glycyl-tRNA(Gly) | cytoplasm | 6.1.1.14 | glyS and glyQ | -
Tryptophanyl-tRNA synthetase | ATP + tRNA(Trp) + L-Tryptophan -> AMP + Diphosphate + L-Tryptophanyl-tRNA(Trp) | cytoplasm | 6.1.1.2 | trpS | -
Seryl-tRNA synthetase | L-Serine + ATP + tRNA(Ser) -> AMP + Diphosphate + L-Seryl-tRNA(Ser) | cytoplasm | 6.1.1.11 | serS | -
Prolyl-tRNA synthetase | ATP + tRNA(Pro) + L-Proline -> AMP + Diphosphate + L-Prolyl-tRNA(Pro) | cytoplasm | 6.1.1.15 | proS | -
Threonyl-tRNA synthetase | tRNA(Thr) + ATP + L-Threonine -> AMP + Diphosphate + L-Threonyl-tRNA(Thr) | cytoplasm | 6.1.1.3 | thrS | -
Alanyl-tRNA synthetase | ATP + tRNA(Ala) + L-Alanine -> AMP + Diphosphate + L-Alanyl-tRNA(Ala) | cytoplasm | 6.1.1.7 | alaS | -
tyrosyl-tRNA synthetase | ATP + L-Tyrosine + tRNA(Tyr) -> AMP + Diphosphate + L-Tyrosyl-tRNA(Tyr) | cytoplasm | 6.1.1.1 | tyrS | -
Aspartyl-tRNA synthetase | ATP + L-Aspartate + tRNA(Asp) -> AMP + Diphosphate + L-Aspartyl-tRNA(Asp) | cytoplasm | 6.1.1.12 | aspS | -
Cysteinyl-tRNA synthetase | ATP + L-Cysteine + tRNA(Cys) -> AMP + Diphosphate + L-Cysteinyl-tRNA(Cys) | cytoplasm | 6.1.1.16 | cysS | -
Valyl-tRNA synthetase | tRNA(Val) + ATP + L-Valine -> AMP + Diphosphate + L-Valyl-tRNA(Val) | cytoplasm | 6.1.1.9 | valS | -
Isoleucyl-tRNA synthetase | tRNA(Ile) + L-Isoleucine + ATP -> AMP + Diphosphate + L-Isoleucyl-tRNA(Ile) | cytoplasm | 6.1.1.5 | ileS | -
Leucyl-tRNA synthetase | tRNA(Leu) + ATP + L-Leucine -> AMP + Diphosphate + L-Leucyl-tRNA(Leu) | cytoplasm | 6.1.1.4 | leuS | -
Seryl-tRNA synthetase (selenocystein) | L-Serine + ATP + tRNA(SeCys) -> AMP + Diphosphate + L-Seryl-tRNA(Sec) | cytoplasm | 6.1.1.11 | serS | -
selenocysteine synthase | L-Seryl-tRNA(Sec) + Selenophosphate -> L-Selenocysteinyl-tRNA(Sec) + H+ + Phosphate | cytoplasm | 2.9.1.1 | selA | -
Phenylalanyl-tRNA synthetase | ATP + L-Phenylalanine + tRNA(Phe) -> AMP + Diphosphate + L-Phenylalanyl-tRNA(Phe) | cytoplasm | 6.1.1.20 | pheT and pheS | -
Lysyl-tRNA synthetase | L-Lysine + ATP + tRNA(Lys) -> AMP + Diphosphate + L-Lysine-tRNA (Lys) | cytoplasm | 6.1.1.6 | lysU or lysS | -
Arginyl-tRNA synthetase | tRNA(Arg) + L-Arginine + ATP -> AMP + Diphosphate + L-Arginyl-tRNA(Arg) | cytoplasm | 6.1.1.19 | argS | -
Histidyl-tRNA synthetase | tRNA(His) + ATP + L-Histidine -> AMP + Diphosphate + L-Histidyl-tRNA(His) | cytoplasm | 6.1.1.21 | hisS | -
Asparaginyl-tRNA synthetase | L-Asparagine + ATP + tRNA(Asn) -> AMP + Diphosphate + L-Asparaginyl-tRNA(Asn) | cytoplasm | 6.1.1.22 | asnS | -